Path2Models BMID000000141264: Streptomycin biosynthesis
Organism: Acetobacter pasteurianus IFO 3283-12
6 reactions and 9 genes.
The model assigns no subsystems; reactions are grouped by the KEGG pathway of their KEGG reaction, so a group may be only a fragment of its pathway. Arrows are two-way because the pipeline did not curate directions.

reaction | equation | compartment | EC | gene rule | PMID
1D-myo-Inositol 3-phosphate phosphohydrolase | H2O + 1D-myo-inositol 3-phosphate(2-) ⇌ myo-inositol + phosphate | intracellular | 3.1.3.25 | APA12_11700 or APA12_17820 | -
dTDP-6-deoxy-L-talose:NADP+ 4-oxidoreductase | H(+) + dTDP-4-dehydro-6-deoxy-L-mannose(2-) + NADPH ⇌ NADP(+) + dTDP-6-deoxy-beta-L-mannose | intracellular | 1.1.1.133, 1.1.1.134 | APA12_25930 | -
dTDP-4-dehydro-6-deoxy-D-glucose 3,5-epimerase | dTDP-4-dehydro-6-deoxy-L-mannose(2-) ⇌ dTDP-4-dehydro-6-deoxy-alpha-D-glucose | intracellular | 5.1.3.13 | APA12_25920 | -
dTDPglucose 4,6-hydro-lyase | H2O + dTDP-4-dehydro-6-deoxy-alpha-D-glucose ⇌ dTDP-alpha-D-glucose | intracellular | 4.2.1.46 | APA12_18080 or APA12_25900 | -
dTTP:alpha-D-glucose-1-phosphate thymidylyltransferase | H(+) + diphosphate(3-) + dTDP-alpha-D-glucose ⇌ H(+) + dTTP(3-) + alpha-D-glucose 1-phosphate(2-) | intracellular | 2.7.7.24, 2.7.7.33 | APA12_18070 or APA12_25910 | -
alpha-D-Glucose 1-phosphate 1,6-phosphomutase | beta-D-glucose 6-phosphate(2-) ⇌ alpha-D-glucose 1-phosphate(2-) | intracellular | 5.4.2.2, 5.4.2.5 | APA12_15810 | -